17485 (SBRG/Pseudomonas_putida_GEMs): Lipopolysaccharide Biosynthesis / Recycling
Organism: an organism or community that the file does not name
11 reactions and 11 genes.
The model file names no subsystems; reactions are grouped by the subsystem or pathway that their identifiers have in BiGG, VMH, KEGG or MetaCyc, so a group may be only a fragment of its pathway.

1. 3 deoxy D manno octulosonic acid 8 phosphate synthase (KDOPS), EC 4.1.2.16
   D-Arabinose 5-phosphate + H2O + Phosphoenolpyruvate → 3-Deoxy-D-manno-octulosonate 8-phosphate + Phosphate  (cytosol)
   Genes: PP_1611

2. 3 deoxy manno octulosonate 8 phosphatase (KDOPP), EC 3.1.3.45
   H2O + 3-Deoxy-D-manno-octulosonate 8-phosphate → 3-Deoxy-D-manno-2-octulosonate + Phosphate  (cytosol)
   Genes: PP_0956

3. 3 deoxy manno octulosonate cytidylyltransferase (KDOCT2), EC 2.7.7.38
   CTP + 3-Deoxy-D-manno-2-octulosonate → CMP-3-deoxy-D-manno-octulosonate + Diphosphate  (cytosol)
   Genes: PP_1902 or 12633_01462

4. 3-deoxy-D-manno-octulosonic acid transferase (MOAT), EC 2.4.99.12
   CMP-3-deoxy-D-manno-octulosonate + 2,3,2'3'-Tetrakis(beta-hydroxymyristoyl)-D-glucosaminyl-1,6-beta-D-glucosamine 1,4'-bisphosphate → CMP + H+ + KDO-lipid IV(A)  (cytosol)
   Genes: 12633_00379 or 12633_00381
   Rhea http://identifiers.org/rhea/28066, http://identifiers.org/rhea/28067

5. sedoheptulose 7 phosphate isomerase (S7PI), EC 5.3.1.28
   Sedoheptulose 7-phosphate → D-Glycero-D-manno-heptose 7-phosphate  (cytosol)
   Genes: PP_1323

6. D glycero D manno heptose 7 phosphate kinase (GMHEPK)
   ATP + D-Glycero-D-manno-heptose 7-phosphate → ADP + D-Glycero-D-manno-heptose 1,7-bisphosphate + H+  (cytosol)
   Genes: PP_4934
   MetaNetX MNXR100379

7. D glycero D manno heptose 1 7 bisphosphate phosphatase (GMHEPPA)
   D-Glycero-D-manno-heptose 1,7-bisphosphate + H2O → D-Glycero-D-manno-heptose 1-phosphate + Phosphate  (cytosol)
   Genes: PP_0059
   MetaNetX MNXR100380

8. D glycero D manno hepose 1 phosphate adenyltransferase (GMHEPAT), EC 2.7.7.70
   ATP + D-Glycero-D-manno-heptose 1-phosphate + H+ → ADP-D-glycero-D-manno-heptose + Diphosphate  (cytosol)
   Genes: PP_4934

9. ADP D glycero D manno heptose epimerase (AGMHE), EC 5.1.3.20
   ADP-D-glycero-D-manno-heptose → ADP-L-glycero-D-manno-heptose  (cytosol)
   Genes: PP_0501

10. undecaprenyl phosphate transport cytoplasm to periplasm (UDCPPtppi)
   Undecaprenyl phosphate [compartment p] → Undecaprenyl phosphate [cytosol]

11. Tetraacyldisaccharide 4'kinase (TDSK), EC 2.7.1.130
   ATP + Lipid A Disaccharide → ADP + H+ + 2,3,2'3'-Tetrakis(beta-hydroxymyristoyl)-D-glucosaminyl-1,6-beta-D-glucosamine 1,4'-bisphosphate  (cytosol)
   Genes: 12633_01460
   Rhea http://identifiers.org/rhea/20700, http://identifiers.org/rhea/20701

Genes: PP_0501, PP_4934, PP_0059, PP_1902, 12633_01462, PP_0956, PP_1611, PP_1323, 12633_00379, 12633_00381, 12633_01460